Fructose and mannose metabolism in Streptococcus agalactiae GB00601
Subsystem of AGORA2 Streptococcus agalactiae GB00601, a genome-scale metabolic model of Streptococcus agalactiae GB00601, version 2.01. It holds 17 reactions and 29 genes.

1. ATP:erythritol 4-phosphotransferase (ETLPT)
   ATP + Erythritol <=> ADP + D-Erythritol 4-phosphate  (cytosol)
   Genes: SAG0332_RS113625 or glpK [WP_000093527.1]

2. Fructose-2, 6-Bisphosphate 2-Phosphatase (FBP26), EC 3.1.3.46
   beta-D-fructofuranose 2,6-bisphosphate(4-) + H2O => D-Fructose 6-phosphate + phosphate  (cytosol)
   Genes: SAG0332_RS119135

3. ADP:D-fructose-6-phosphate 1-phosphotransferase (ADP1P)
   ADP + D-Fructose 6-phosphate <=> AMP + D-Fructose 1,6-bisphosphate + H+  (cytosol)
   Genes: SAG0332_RS113910 or WP_000065860.1

4. ITP:D-fructose-6-phosphate 1-phosphotransferase (ITPF6PT)
   D-Fructose 6-phosphate + ITP(3-) <=> D-Fructose 1,6-bisphosphate + H+ + IDP(3-)  (cytosol)
   Genes: SAG0332_RS114445

5. D-Fructose-6-phosphate D-erythrose-4-phosphate-lyase (F6PE4PL), EC 4.1.2.22
   D-Fructose 6-phosphate + phosphate => Acetyl phosphate + D-Erythrose 4-phosphate + H2O  (cytosol)
   Genes: SAG0332_RS114580

6. Mannose-6-Phosphate Isomerase (MAN6PI), EC 5.3.1.8
   D-Mannose 6-phosphate <=> D-Fructose 6-phosphate  (cytosol)
   Genes: SAG0332_RS113030 or WP_001294263.1 or SAG0332_RS112860

7. UTP:D-Fructose-6-Phosphate 1-Phosphotransferase (r0191)
   D-Fructose 6-phosphate + UTP => D-Fructose 1,6-bisphosphate + H+ + UDP  (cytosol)
   Genes: SAG0332_RS114445

8. Fucokinase (FK), EC 2.7.1.52
   ATP + L-fucose => ADP + L-Fucose 1-phosphate + H+  (cytosol)
   Genes: SAG0332_RS118645 or WP_000640758.1

9. Alpha-galactosidase (EC 3.2.1.22) (MANA4)
   H2O + mannotriose (beta-1,4) <=> D-Galactose + Melibiose  (cytosol)
   Genes: SAG0332_RS116405 or WP_001122132.1

10. Rhamnulose-1-phosphate aldolase (RMPA), EC 4.1.2.19
   L-Rhamnulose 1-phosphate <=> Dihydroxyacetone phosphate + (S)-lactaldehyde  (cytosol)
   Genes: (SAG0332_RS116365 or WP_000221976.1) or SAG0332_RS114580

11. D-Fructose 1-Phosphate D-Glyceraldehyde-3-Phosphate-Lyase (FBA2), EC 4.1.2.13
   D-Fructose 1-phosphate <=> Dihydroxyacetone phosphate + D-Glyceraldehyde  (cytosol)
   Genes: SAG0332_RS113870

12. Triokinase (TRIOK), EC 2.7.1.28
   ATP + D-Glyceraldehyde => ADP + Glyceraldehyde 3-phosphate + H+  (cytosol)
   Genes: SAG0332_RS118250 or SAG0332_RS0110595 or WP_000869898.1 or SAG0332_RS117145 or SAG0332_RS111535

13. salicylaldehyde:NAD+ oxidoreductase (SCALDOR)
   H2O + NAD+ + Salicylaldehyde <=> 2 H+ + NADH + Salicylic acid, o-Hydroxybenzoic acid  (cytosol)
   Genes: SAG0332_RS117055 or WP_000542452.1

14. xylose isomerase (XYLI2), EC 5.3.1.5
   D-glucose <=> D-Fructose  (cytosol)
   Genes: SAG0332_RS119385 or QOR44_RS02235 [WP_000148892.1]

15. Hexokinase (D-Fructose:ATP) (HEX7), EC 2.7.1.1, 2.7.1.4
   ATP + D-Fructose => ADP + D-Fructose 6-phosphate + H+  (cytosol)
   Genes: WP_000164268.1 or SAG0332_RS113035

16. Ketohexokinase (KHK), EC 2.7.1.3
   ATP + D-Fructose => ADP + D-Fructose 1-phosphate + H+  (cytosol)
   Genes: SAG0332_RS117615

17. UTP:D-Tagatose 6-phosphate 1-phosphotransferase (r0612)
   D-Tagatose 6-phosphate + UTP <=> H+ + D-Tagatose 1,6-biphosphate + UDP  (cytosol)
   Genes: SAG0332_RS114445

Genes: SAG0332_RS113910, WP_000065860.1, SAG0332_RS113625, glpK, SAG0332_RS114580, SAG0332_RS113870, SAG0332_RS119135, SAG0332_RS118645, WP_000640758.1, WP_000164268.1, SAG0332_RS113035, SAG0332_RS114445, SAG0332_RS117615, SAG0332_RS113030, WP_001294263.1, SAG0332_RS112860, SAG0332_RS116405, WP_001122132.1, SAG0332_RS116365, WP_000221976.1, SAG0332_RS117055, WP_000542452.1, SAG0332_RS118250, SAG0332_RS0110595, WP_000869898.1, SAG0332_RS117145, SAG0332_RS111535, SAG0332_RS119385, QOR44_RS02235